Formation and hydrolysis of cholesterol esters in Homo sapiens
Subsystem of Generic genome-scale metabolic model of Homo sapiens (jyryu3161/troppo), a genome-scale metabolic model of Homo sapiens. It holds 109 reactions and 4 genes.

reaction | equation | compartment | EC | gene rule | PMID
HMR_3693 | cholesterol-ester-palmn + H2O => cholesterol + H+ + palmitolate | endoplasmic reticulum | 3.1.1.13 | LIPA or CEL | 11230747, 8112342
HMR_3625: Acyl Coenzyme A:Cholesterol O-Acyltransferase | cholesterol + lauroyl-CoA => cholesterol-ester-laur + CoA | endoplasmic reticulum | 2.3.1.26 | SOAT1 or SOAT2 | -
HMR_3684: Steryl-Ester Acylhydrolase | cholesterol-ester-laur + H2O => cholesterol + H+ + lauric acid | endoplasmic reticulum | 3.1.1.13 | LIPA or CEL | -
HMR_3626: Acyl Coenzyme A:Cholesterol O-Acyltransferase | cholesterol + tridecanoyl-CoA => cholesterol-ester-tridec + CoA | endoplasmic reticulum | 2.3.1.26 | SOAT1 or SOAT2 | -
HMR_3685: Steryl-Ester Acylhydrolase | cholesterol-ester-tridec + H2O => cholesterol + H+ + tridecylic acid | endoplasmic reticulum | 3.1.1.13 | LIPA or CEL | -
HMR_3627: Acyl Coenzyme A:Cholesterol O-Acyltransferase | cholesterol + myristoyl-CoA => cholesterol-ester-myrist + CoA | endoplasmic reticulum | 2.3.1.26 | SOAT1 or SOAT2 | -
HMR_3686: Steryl-Ester Acylhydrolase | cholesterol-ester-myrist + H2O => cholesterol + H+ + myristic acid | endoplasmic reticulum | 3.1.1.13 | LIPA or CEL | -
HMR_3628: Acyl Coenzyme A:Cholesterol O-Acyltransferase | (9E)-tetradecenoyl-CoA + cholesterol => cholesterol-ester-9-tetrade + CoA | endoplasmic reticulum | 2.3.1.26 | SOAT1 or SOAT2 | -
HMR_3687: Steryl-Ester Acylhydrolase | cholesterol-ester-9-tetrade + H2O => (9E)-tetradecenoic acid + cholesterol + H+ | endoplasmic reticulum | 3.1.1.13 | LIPA or CEL | -
HMR_3629: Acyl Coenzyme A:Cholesterol O-Acyltransferase | (7Z)-tetradecenoyl-CoA + cholesterol => cholesterol-ester-7-tetrade + CoA | endoplasmic reticulum | 2.3.1.26 | SOAT1 or SOAT2 | -
HMR_3688: Steryl-Ester Acylhydrolase | cholesterol-ester-7-tetrade + H2O => (7Z)-tetradecenoic acid + cholesterol + H+ | endoplasmic reticulum | 3.1.1.13 | LIPA or CEL | -
HMR_3630: Acyl Coenzyme A:Cholesterol O-Acyltransferase | 5-tetradecenoyl-CoA + cholesterol => cholesterol-ester-5-tetra + CoA | endoplasmic reticulum | 2.3.1.26 | SOAT1 or SOAT2 | -
HMR_3689: Steryl-Ester Acylhydrolase | cholesterol-ester-5-tetra + H2O => cholesterol + H+ + physeteric acid | endoplasmic reticulum | 3.1.1.13 | LIPA or CEL | -
HMR_3631: Acyl Coenzyme A:Cholesterol O-Acyltransferase | cholesterol + pentadecanoyl-CoA => cholesterol-ester-penta + CoA | endoplasmic reticulum | 2.3.1.26 | SOAT1 or SOAT2 | -
HMR_3690: Steryl-Ester Acylhydrolase | cholesterol-ester-penta + H2O => cholesterol + H+ + pentadecylic acid | endoplasmic reticulum | 3.1.1.13 | LIPA or CEL | -
HMR_3632 | cholesterol + palmitoyl-CoA => cholesterol-ester-palm + CoA | endoplasmic reticulum | 2.3.1.26 | SOAT1 or SOAT2 | 2760547, 7822296, 9242919
HMR_3691 | cholesterol-ester-palm + H2O => cholesterol + H+ + palmitate | endoplasmic reticulum | 3.1.1.13 | LIPA or CEL | 11230747, 8112342
HMR_3633: Acyl Coenzyme A:Cholesterol O-Acyltransferase | 7-hexadecenoyl-CoA + cholesterol => cholesterol-ester-7-hexa + CoA | endoplasmic reticulum | 2.3.1.26 | SOAT1 or SOAT2 | -
HMR_3692: Steryl-Ester Acylhydrolase | cholesterol-ester-7-hexa + H2O => 7-palmitoleic acid + cholesterol + H+ | endoplasmic reticulum | 3.1.1.13 | LIPA or CEL | -
HMR_3635: Acyl Coenzyme A:Cholesterol O-Acyltransferase | cholesterol + heptadecanoyl-CoA => cholesterol-ester-hepta + CoA | endoplasmic reticulum | 2.3.1.26 | SOAT1 or SOAT2 | -
HMR_3694: Steryl-Ester Acylhydrolase | cholesterol-ester-hepta + H2O => cholesterol + H+ + margaric acid | endoplasmic reticulum | 3.1.1.13 | LIPA or CEL | -
HMR_3636: Acyl Coenzyme A:Cholesterol O-Acyltransferase | (10Z)-heptadecenoyl-CoA + cholesterol => cholesterol-ester-10-hepta + CoA | endoplasmic reticulum | 2.3.1.26 | SOAT1 or SOAT2 | -
HMR_3695: Steryl-Ester Acylhydrolase | cholesterol-ester-10-hepta + H2O => (10Z)-heptadecenoic acid + cholesterol + H+ | endoplasmic reticulum | 3.1.1.13 | LIPA or CEL | -
HMR_3637: Acyl Coenzyme A:Cholesterol O-Acyltransferase | 9-heptadecenoyl-CoA + cholesterol => cholesterol-ester-9-heptade + CoA | endoplasmic reticulum | 2.3.1.26 | SOAT1 or SOAT2 | -
HMR_3696: Steryl-Ester Acylhydrolase | cholesterol-ester-9-heptade + H2O => 9-heptadecylenic acid + cholesterol + H+ | endoplasmic reticulum | 3.1.1.13 | LIPA or CEL | -
HMR_3638 | cholesterol + stearoyl-CoA => cholesterol-ester-stea + CoA | endoplasmic reticulum | 2.3.1.26 | SOAT1 or SOAT2 | 2760547, 7822296, 9242919
HMR_3697 | cholesterol-ester-stea + H2O => cholesterol + H+ + stearate | endoplasmic reticulum | 3.1.1.13 | LIPA or CEL | 11230747, 8112342
HMR_3639: Acyl Coenzyme A:Cholesterol O-Acyltransferase | (13Z)-octadecenoyl-CoA + cholesterol => cholesterol-ester-13-octade + CoA | endoplasmic reticulum | 2.3.1.26 | SOAT1 or SOAT2 | -
HMR_3698: Steryl-Ester Acylhydrolase | cholesterol-ester-13-octade + H2O => (13Z)-octadecenoic acid + cholesterol + H+ | endoplasmic reticulum | 3.1.1.13 | LIPA or CEL | -
HMR_3640: Acyl Coenzyme A:Cholesterol O-Acyltransferase | cholesterol + cis-vaccenoyl-CoA => cholesterol-ester-cis-vac + CoA | endoplasmic reticulum | 2.3.1.26 | SOAT1 or SOAT2 | -
HMR_3699: Steryl-Ester Acylhydrolase | cholesterol-ester-cis-vac + H2O => cholesterol + cis-vaccenic acid + H+ | endoplasmic reticulum | 3.1.1.13 | LIPA or CEL | -
HMR_3641 | cholesterol + oleoyl-CoA => cholesterol-ester-ol + CoA | endoplasmic reticulum | 2.3.1.26 | SOAT1 or SOAT2 | 2760547, 7822296, 9242919
HMR_3700 | cholesterol-ester-ol + H2O => cholesterol + H+ + oleate | endoplasmic reticulum | 3.1.1.13 | LIPA or CEL | 11230747, 8112342
HMR_3642: Acyl Coenzyme A:Cholesterol O-Acyltransferase | (9E)-octadecenoyl-CoA + cholesterol => cholesterol-ester-9-octa + CoA | endoplasmic reticulum | 2.3.1.26 | SOAT1 or SOAT2 | -
HMR_3701: Steryl-Ester Acylhydrolase | cholesterol-ester-9-octa + H2O => cholesterol + elaidate + H+ | endoplasmic reticulum | 3.1.1.13 | LIPA or CEL | -
HMR_3644: Acyl Coenzyme A:Cholesterol O-Acyltransferase | (6Z,9Z)-octadecadienoyl-CoA + cholesterol => cholesterol-ester-6,9-octa + CoA | endoplasmic reticulum | 2.3.1.26 | SOAT1 or SOAT2 | -
HMR_3703: Steryl-Ester Acylhydrolase | cholesterol-ester-6,9-octa + H2O => (6Z,9Z)-octadecadienoic acid + cholesterol + H+ | endoplasmic reticulum | 3.1.1.13 | LIPA or CEL | -
HMR_3645: Acyl Coenzyme A:Cholesterol O-Acyltransferase | cholesterol + nonadecanoyl-CoA => cholesterol-ester-nanode + CoA | endoplasmic reticulum | 2.3.1.26 | SOAT1 or SOAT2 | -
HMR_3704: Steryl-Ester Acylhydrolase | cholesterol-ester-nanode + H2O => cholesterol + H+ + nonadecylic acid | endoplasmic reticulum | 3.1.1.13 | LIPA or CEL | -
HMR_3646: Acyl Coenzyme A:Cholesterol O-Acyltransferase | cholesterol + eicosanoyl-CoA => cholesterol-ester-eico + CoA | endoplasmic reticulum | 2.3.1.26 | SOAT1 or SOAT2 | -
HMR_3705: Steryl-Ester Acylhydrolase | cholesterol-ester-eico + H2O => cholesterol + eicosanoate + H+ | endoplasmic reticulum | 3.1.1.13 | LIPA or CEL | -
HMR_3647: Acyl Coenzyme A:Cholesterol O-Acyltransferase | (13Z)-eicosenoyl-CoA + cholesterol => cholesterol-ester-13-eicose + CoA | endoplasmic reticulum | 2.3.1.26 | SOAT1 or SOAT2 | -
HMR_3706: Steryl-Ester Acylhydrolase | cholesterol-ester-13-eicose + H2O => (13Z)-eicosenoic acid + cholesterol + H+ | endoplasmic reticulum | 3.1.1.13 | LIPA or CEL | -
HMR_3648: Acyl Coenzyme A:Cholesterol O-Acyltransferase | (11Z)-eicosenoyl-CoA + cholesterol => cholesterol-ester-11-eico + CoA | endoplasmic reticulum | 2.3.1.26 | SOAT1 or SOAT2 | -
HMR_3707: Steryl-Ester Acylhydrolase | cholesterol-ester-11-eico + H2O => cholesterol + cis-gondoic acid + H+ | endoplasmic reticulum | 3.1.1.13 | LIPA or CEL | -
HMR_3649: Acyl Coenzyme A:Cholesterol O-Acyltransferase | 9-eicosenoyl-CoA + cholesterol => cholesterol-ester-9-eicose + CoA | endoplasmic reticulum | 2.3.1.26 | SOAT1 or SOAT2 | -
HMR_3708: Steryl-Ester Acylhydrolase | cholesterol-ester-9-eicose + H2O => 9-eicosenoic acid + cholesterol + H+ | endoplasmic reticulum | 3.1.1.13 | LIPA or CEL | -
HMR_3650: Acyl Coenzyme A:Cholesterol O-Acyltransferase | (8Z,11Z)-eicosadienoyl-CoA + cholesterol => cholesterol-ester-8,11-eico + CoA | endoplasmic reticulum | 2.3.1.26 | SOAT1 or SOAT2 | -
HMR_3709: Steryl-Ester Acylhydrolase | cholesterol-ester-8,11-eico + H2O => 8,11-eicosadienoic acid + cholesterol + H+ | endoplasmic reticulum | 3.1.1.13 | LIPA or CEL | -
HMR_3651: Acyl Coenzyme A:Cholesterol O-Acyltransferase | (5Z,8Z,11Z)-eicosatrienoyl-CoA + cholesterol => cholesterol-ester-5,8,11-eico + CoA | endoplasmic reticulum | 2.3.1.26 | SOAT1 or SOAT2 | -
HMR_3710: Steryl-Ester Acylhydrolase | cholesterol-ester-5,8,11-eico + H2O => cholesterol + H+ + mead acid | endoplasmic reticulum | 3.1.1.13 | LIPA or CEL | -
HMR_3652: Acyl Coenzyme A:Cholesterol O-Acyltransferase | cholesterol + heneicosanoyl-CoA => cholesterol-ester-heneico + CoA | endoplasmic reticulum | 2.3.1.26 | SOAT1 or SOAT2 | -
HMR_3711: Steryl-Ester Acylhydrolase | cholesterol-ester-heneico + H2O => cholesterol + H+ + henicosanoic acid | endoplasmic reticulum | 3.1.1.13 | LIPA or CEL | -
HMR_3653: Acyl Coenzyme A:Cholesterol O-Acyltransferase | cholesterol + docosanoyl-CoA => cholesterol-ester-docosa + CoA | endoplasmic reticulum | 2.3.1.26 | SOAT1 or SOAT2 | -
HMR_3712: Steryl-Ester Acylhydrolase | cholesterol-ester-docosa + H2O => behenic acid + cholesterol + H+ | endoplasmic reticulum | 3.1.1.13 | LIPA or CEL | -
HMR_3654: Acyl Coenzyme A:Cholesterol O-Acyltransferase | (13Z)-docosenoyl-CoA + cholesterol => cholesterol-ester-13-docose + CoA | endoplasmic reticulum | 2.3.1.26 | SOAT1 or SOAT2 | -
HMR_3713: Steryl-Ester Acylhydrolase | cholesterol-ester-13-docose + H2O => cholesterol + cis-erucic acid + H+ | endoplasmic reticulum | 3.1.1.13 | LIPA or CEL | -
HMR_3655: Acyl Coenzyme A:Cholesterol O-Acyltransferase | (11Z)-docosenoyl-CoA + cholesterol => cholesterol-ester-11-docose + CoA | endoplasmic reticulum | 2.3.1.26 | SOAT1 or SOAT2 | -
HMR_3714: Steryl-Ester Acylhydrolase | cholesterol-ester-11-docose + H2O => cholesterol + cis-cetoleic acid + H+ | endoplasmic reticulum | 3.1.1.13 | LIPA or CEL | -
HMR_3656: Acyl Coenzyme A:Cholesterol O-Acyltransferase | cholesterol + tricosanoyl-CoA => cholesterol-ester-trico + CoA | endoplasmic reticulum | 2.3.1.26 | SOAT1 or SOAT2 | -
HMR_3715: Steryl-Ester Acylhydrolase | cholesterol-ester-trico + H2O => cholesterol + H+ + tricosanoic acid | endoplasmic reticulum | 3.1.1.13 | LIPA or CEL | -
HMR_3657: Acyl Coenzyme A:Cholesterol O-Acyltransferase | cholesterol + tetracosanoyl-CoA => cholesterol-ester-tetraco + CoA | endoplasmic reticulum | 2.3.1.26 | SOAT1 or SOAT2 | -
HMR_3716: Steryl-Ester Acylhydrolase | cholesterol-ester-tetraco + H2O => cholesterol + H+ + lignocerate | endoplasmic reticulum | 3.1.1.13 | LIPA or CEL | -
HMR_3658: Acyl Coenzyme A:Cholesterol O-Acyltransferase | (15Z)-tetracosenoyl-CoA + cholesterol => cholesterol-ester-15-tetra + CoA | endoplasmic reticulum | 2.3.1.26 | SOAT1 or SOAT2 | -
HMR_3717: Steryl-Ester Acylhydrolase | cholesterol-ester-15-tetra + H2O => cholesterol + H+ + nervonic acid | endoplasmic reticulum | 3.1.1.13 | LIPA or CEL | -
HMR_3659: Acyl Coenzyme A:Cholesterol O-Acyltransferase | cholesterol + hexacosanoyl-CoA => cholesterol-ester-hexacosa + CoA | endoplasmic reticulum | 2.3.1.26 | SOAT1 or SOAT2 | -
HMR_3718: Steryl-Ester Acylhydrolase | cholesterol-ester-hexacosa + H2O => cerotic acid + cholesterol + H+ | endoplasmic reticulum | 3.1.1.13 | LIPA or CEL | -
HMR_3660: Acyl Coenzyme A:Cholesterol O-Acyltransferase | cholesterol + hexacosenoyl-CoA => cholesterol-ester-hexecose + CoA | endoplasmic reticulum | 2.3.1.26 | SOAT1 or SOAT2 | -
HMR_3719: Steryl-Ester Acylhydrolase | cholesterol-ester-hexecose + H2O => cholesterol + H+ + ximenic acid | endoplasmic reticulum | 3.1.1.13 | LIPA or CEL | -
HMR_3661 | cholesterol + linolenoyl-CoA => cholesterol-ester-linolen + CoA | endoplasmic reticulum | 2.3.1.26 | SOAT1 or SOAT2 | 2760547, 7822296, 9242919
HMR_3720 | cholesterol-ester-linolen + H2O => cholesterol + H+ + linolenate | endoplasmic reticulum | 3.1.1.13 | LIPA or CEL | 11230747, 8112342
HMR_3662: Acyl Coenzyme A:Cholesterol O-Acyltransferase | (6Z,9Z,12Z,15Z)-octadecatetraenoyl-CoA + cholesterol => cholesterol-ester-6,9,12,15-octa + CoA | endoplasmic reticulum | 2.3.1.26 | SOAT1 or SOAT2 | -
HMR_3721: Steryl-Ester Acylhydrolase | cholesterol-ester-6,9,12,15-octa + H2O => cholesterol + H+ + stearidonic acid | endoplasmic reticulum | 3.1.1.13 | LIPA or CEL | -
HMR_3663: Acyl Coenzyme A:Cholesterol O-Acyltransferase | (8Z,11Z,14Z,17Z)-eicosatetraenoyl-CoA + cholesterol => cholesterol-ester-8,11,14,17-eico + CoA | endoplasmic reticulum | 2.3.1.26 | SOAT1 or SOAT2 | -
HMR_3722: Steryl-Ester Acylhydrolase | cholesterol-ester-8,11,14,17-eico + H2O => cholesterol + H+ + omega-3-arachidonic acid | endoplasmic reticulum | 3.1.1.13 | LIPA or CEL | -
HMR_3664: Acyl Coenzyme A:Cholesterol O-Acyltransferase | (5Z,8Z,11Z,14Z,17Z)-eicosapentaenoyl-CoA + cholesterol => cholesterol-ester-5,8,11,14,17-eico + CoA | endoplasmic reticulum | 2.3.1.26 | SOAT1 or SOAT2 | -
HMR_3723: Steryl-Ester Acylhydrolase | cholesterol-ester-5,8,11,14,17-eico + H2O => cholesterol + EPA + H+ | endoplasmic reticulum | 3.1.1.13 | LIPA or CEL | -
HMR_3665: Acyl Coenzyme A:Cholesterol O-Acyltransferase | (7Z,10Z,13Z,16Z,19Z)-docosapentaenoyl-CoA + cholesterol => cholesterol-ester-7,10,13,16,19-docosa + CoA | endoplasmic reticulum | 2.3.1.26 | SOAT1 or SOAT2 | -
HMR_3724: Steryl-Ester Acylhydrolase | cholesterol-ester-7,10,13,16,19-docosa + H2O => cholesterol + DPA + H+ | endoplasmic reticulum | 3.1.1.13 | LIPA or CEL | -
HMR_3666: Acyl Coenzyme A:Cholesterol O-Acyltransferase | (9Z,12Z,15Z,18Z,21Z)-tetracosapentaenoyl-CoA + cholesterol => cholesterol-ester-9,12,15,18,21-tetra + CoA | endoplasmic reticulum | 2.3.1.26 | SOAT1 or SOAT2 | -
HMR_3725: Steryl-Ester Acylhydrolase | cholesterol-ester-9,12,15,18,21-tetra + H2O => (9Z,12Z,15Z,18Z,21Z)-TPA + cholesterol + H+ | endoplasmic reticulum | 3.1.1.13 | LIPA or CEL | -
HMR_3667: Acyl Coenzyme A:Cholesterol O-Acyltransferase | (6Z,9Z,12Z,15Z,18Z,21Z)-tetracosahexaenoyl-CoA + cholesterol => cholesterol-ester-6,9,12,15,18,21-tetra + CoA | endoplasmic reticulum | 2.3.1.26 | SOAT1 or SOAT2 | -
HMR_3726: Steryl-Ester Acylhydrolase | cholesterol-ester-6,9,12,15,18,21-tetra + H2O => (6Z,9Z,12Z,15Z,18Z,21Z)-THA + cholesterol + H+ | endoplasmic reticulum | 3.1.1.13 | LIPA or CEL | -
HMR_3668: Acyl Coenzyme A:Cholesterol O-Acyltransferase | (4Z,7Z,10Z,13Z,16Z,19Z)-docosahexaenoyl-CoA + cholesterol => cholesterol-ester-4,7,10,13,16,19-doco + CoA | endoplasmic reticulum | 2.3.1.26 | SOAT1 or SOAT2 | -
HMR_3727: Steryl-Ester Acylhydrolase | cholesterol-ester-4,7,10,13,16,19-doco + H2O => cholesterol + DHA + H+ | endoplasmic reticulum | 3.1.1.13 | LIPA or CEL | -
HMR_3669: Acyl Coenzyme A:Cholesterol O-Acyltransferase | (11Z,14Z,17Z)-eicosatrienoyl-CoA + cholesterol => cholesterol-ester-11,14,17-eico + CoA | endoplasmic reticulum | 2.3.1.26 | SOAT1 or SOAT2 | -
HMR_3728: Steryl-Ester Acylhydrolase | cholesterol-ester-11,14,17-eico + H2O => (11Z,14Z,17Z)-eicosatrienoic acid + cholesterol + H+ | endoplasmic reticulum | 3.1.1.13 | LIPA or CEL | -
HMR_3670: Acyl Coenzyme A:Cholesterol O-Acyltransferase | 13,16,19-docosatrienoyl-CoA + cholesterol => cholesterol-ester-13,16,19-doco + CoA | endoplasmic reticulum | 2.3.1.26 | SOAT1 or SOAT2 | -
HMR_3729: Steryl-Ester Acylhydrolase | cholesterol-ester-13,16,19-doco + H2O => 13,16,19-docosatrienoic acid + cholesterol + H+ | endoplasmic reticulum | 3.1.1.13 | LIPA or CEL | -
HMR_3673 | cholesterol + linoleoyl-CoA => cholesterol-ester-lin + CoA | endoplasmic reticulum | 2.3.1.26 | SOAT1 or SOAT2 | 2760547, 7822296, 9242919
HMR_3732 | cholesterol-ester-lin + H2O => cholesterol + H+ + linoleate | endoplasmic reticulum | 3.1.1.13 | LIPA or CEL | 11230747, 8112342
HMR_3674 | cholesterol + gamma-linolenoyl-CoA => cholesterol-ester-gamma-lin + CoA | endoplasmic reticulum | 2.3.1.26 | SOAT1 or SOAT2 | 2760547, 7822296, 9242919
HMR_3733 | cholesterol-ester-gamma-lin + H2O => cholesterol + gamma-linolenate + H+ | endoplasmic reticulum | 3.1.1.13 | LIPA or CEL | 11230747, 8112342
HMR_3675: Acyl Coenzyme A:Cholesterol O-Acyltransferase | cholesterol + dihomo-gamma-linolenoyl-CoA => cholesterol-ester-dihomo-gamma + CoA | endoplasmic reticulum | 2.3.1.26 | SOAT1 or SOAT2 | -
HMR_3734: Steryl-Ester Acylhydrolase | cholesterol-ester-dihomo-gamma + H2O => cholesterol + dihomo-gamma-linolenate + H+ | endoplasmic reticulum | 3.1.1.13 | LIPA or CEL | -
HMR_3676 | arachidonyl-CoA + cholesterol => cholesterol-ester-arach + CoA | endoplasmic reticulum | 2.3.1.26 | SOAT1 or SOAT2 | 2760547, 7822296, 9242919
HMR_3735 | cholesterol-ester-arach + H2O => arachidonate + cholesterol + H+ | endoplasmic reticulum | 3.1.1.13 | LIPA or CEL | 11230747, 8112342
HMR_3677: Acyl Coenzyme A:Cholesterol O-Acyltransferase | (7Z,10Z,13Z,16Z)-docosatetraenoyl-CoA + cholesterol => cholesterol-ester-7,10,13,16-docosa + CoA | endoplasmic reticulum | 2.3.1.26 | SOAT1 or SOAT2 | -
HMR_3736: Steryl-Ester Acylhydrolase | cholesterol-ester-7,10,13,16-docosa + H2O => adrenic acid + cholesterol + H+ | endoplasmic reticulum | 3.1.1.13 | LIPA or CEL | -
HMR_3678: Acyl Coenzyme A:Cholesterol O-Acyltransferase | (9Z,12Z,15Z,18Z)-tetracosatetraenoyl-CoA + cholesterol => cholesterol-ester-9,12,15,18-tetraco + CoA | endoplasmic reticulum | 2.3.1.26 | SOAT1 or SOAT2 | -
HMR_3737: Steryl-Ester Acylhydrolase | cholesterol-ester-9,12,15,18-tetraco + H2O => (9Z,12Z,15Z,18Z)-TTA + cholesterol + H+ | endoplasmic reticulum | 3.1.1.13 | LIPA or CEL | -
HMR_3679: Acyl Coenzyme A:Cholesterol O-Acyltransferase | (6Z,9Z,12Z,15Z,18Z)-tetracosapentaenoyl-CoA + cholesterol => cholesterol-ester-6,9,12,15,18-tetraco + CoA | endoplasmic reticulum | 2.3.1.26 | SOAT1 or SOAT2 | -
HMR_3738: Steryl-Ester Acylhydrolase | cholesterol-ester-6,9,12,15,18-tetraco + H2O => (6Z,9Z,12Z,15Z,18Z)-TPA + cholesterol + H+ | endoplasmic reticulum | 3.1.1.13 | LIPA or CEL | -
HMR_3680: Acyl Coenzyme A:Cholesterol O-Acyltransferase | (4Z,7Z,10Z,13Z,16Z)-docosapentaenoyl-CoA + cholesterol => cholesterol-ester-4,7,10,13,16-docosa + CoA | endoplasmic reticulum | 2.3.1.26 | SOAT1 or SOAT2 | -
HMR_3739: Steryl-Ester Acylhydrolase | cholesterol-ester-4,7,10,13,16-docosa + H2O => (4Z,7Z,10Z,13Z,16Z)-DPA + cholesterol + H+ | endoplasmic reticulum | 3.1.1.13 | LIPA or CEL | -
HMR_3681: Acyl Coenzyme A:Cholesterol O-Acyltransferase | (11Z,14Z)-eicosadienoyl-CoA + cholesterol => cholesterol-ester-11,14-eicosa + CoA | endoplasmic reticulum | 2.3.1.26 | SOAT1 or SOAT2 | -
HMR_3740: Steryl-Ester Acylhydrolase | cholesterol-ester-11,14-eicosa + H2O => (11Z,14Z)-eicosadienoic acid + cholesterol + H+ | endoplasmic reticulum | 3.1.1.13 | LIPA or CEL | -
HMR_3682: Acyl Coenzyme A:Cholesterol O-Acyltransferase | (13Z,16Z)-docosadienoyl-CoA + cholesterol => cholesterol-ester-13,16-docosa + CoA | endoplasmic reticulum | 2.3.1.26 | SOAT1 or SOAT2 | -
HMR_3741: Steryl-Ester Acylhydrolase | cholesterol-ester-13,16-docosa + H2O => (13Z,16Z)-docosadienoic acid + cholesterol + H+ | endoplasmic reticulum | 3.1.1.13 | LIPA or CEL | -

Genes: SOAT1, SOAT2, LIPA, CEL